A KEGG organism pathway
Organism: Lacticaseibacillus paracasei N1115 (Prokaryotes > Bacteria > Bacilli > Lacticaseibacillus)
Derived from the reference map by orthology, which does not show that the pathway is active here.

Reaction sequence 1
Step 1: Acetyl-CoA <=> Acetyl phosphate. Acetyl-CoA + Orthophosphate <=> CoA + Acetyl phosphate (R00230, EC 2.3.1.8). Catalysed by phosphate acetyltransferase: eutD (AF91_08930).
Step 2: Acetyl phosphate <=> Acetate. ATP + Acetate <=> ADP + Acetyl phosphate (R00315, EC 2.7.2.1). Catalysed by acetate kinase: AF91_00070, AF91_02895.

Further reactions
L-Alanine <=> Pyruvate. L-Alanine + NAD+ + H2O <=> Pyruvate + Ammonia + NADH + H+ (R00396, EC 1.4.1.1). Catalysed by alanine dehydrogenase: AF91_10495.

The pathway described above: Taurine and hypotaurine metabolism - Lacticaseibacillus paracasei N1115
KEGG pathway lpq00430
Class: Metabolism > Metabolism of other amino acids

Modules complete in this genome
Phosphate acetyltransferase-acetate kinase pathway, acetyl-CoA => acetate (M00579)
